KBase model GCF_000204645.1: Fatty acid biosynthesis
Organism: Alicycliphilus denitrificans K601
29 reactions and 61 genes.
The model file names no subsystems; reactions are grouped by the subsystem or pathway that their identifiers have in BiGG, VMH, KEGG or MetaCyc, so a group may be only a fragment of its pathway.

1. biotin-carboxyl-carrier-protein:carbon-dioxide ligase (ADP-forming), EC 6.3.4.14
   ATP + H2CO3 + Holo-[carboxylase] <-> ADP + Phosphate + H+ + Carboxybiotin-carboxyl-carrier protein  (cytosol)
   Genes: ALIDE2_RS18985 and ALIDE2_RS18990

2. Dodecanoyl-[acyl-carrier protein]:malonyl-CoA C-acyltransferase(decarboxylating, oxoacyl- and enoyl-reducing), EC 1.3.1.9, 2.3.1.86
   NADH + 2 H+ + (2E)-Dodecenoyl-[acp] -> NAD + Dodecanoyl-ACP  (cytosol)
   Genes: ALIDE2_RS21880 and ALIDE2_RS15105

3. dodecanoyl-[acyl-carrier-protein]:malonyl-[acyl-carrier-protein] C-acyltransferase (decarboxylating), EC 2.3.1.179, 2.3.1.180, 2.3.1.41
   Dodecanoyl-ACP + Malonyl-acyl-carrierprotein- -> CO2 + 3-oxotetradecanoyl-acp + ACP  (cytosol)
   Genes: (ALIDE2_RS06310 and ALIDE2_RS06290) or ALIDE2_RS02910

4. (3R)-3-Hydroxytetradecanoyl-[acyl-carrier-protein]:NADP+ oxidoreductase, EC 1.1.1.100, 2.3.1.85, 2.3.1.86
   NADP + HMA <-> NADPH + 3-oxotetradecanoyl-acp  (cytosol)
   Genes: ALIDE2_RS08375 and ALIDE2_RS19485 and ALIDE2_RS21500 and ALIDE2_RS15270 and ALIDE2_RS10400 and ALIDE2_RS04900 and ALIDE2_RS07570 and ALIDE2_RS07420 and ALIDE2_RS12795 and ALIDE2_RS05720 and ALIDE2_RS18515 and ALIDE2_RS00665 and ALIDE2_RS15310 and ALIDE2_RS20335 and ALIDE2_RS07755 and ALIDE2_RS18035 and ALIDE2_RS16260 and ALIDE2_RS22505 and ALIDE2_RS05725 and ALIDE2_RS00385 and ALIDE2_RS20075 and ALIDE2_RS22400 and ALIDE2_RS06300 and ALIDE2_RS09190 and ALIDE2_RS00380 and ALIDE2_RS15945

5. [Acyl-carrier-protein] acetyltransferase
   CoA + H+ + hexadecanoyl-acp <-> Palmitoyl-CoA + ACP  (cytosol)
   Genes: ALIDE2_RS06295

6. Malonyl-CoA:[acyl-carrier-protein] S-malonyltransferase, EC 2.3.1.39, 2.3.1.85, 2.3.1.86
   H+ + Malonyl-CoA + ACP <-> CoA + Malonyl-acyl-carrierprotein-  (cytosol)
   Genes: ALIDE2_RS06295

7. butyryl-[acyl-carrier protein]:malonyl-[acyl-carrier-protein] C-acyltransferase (decarboxylating), EC 2.3.1.179, 2.3.1.180, 2.3.1.41
   Butyryl-ACP + Malonyl-acyl-carrierprotein- -> CO2 + 3-Oxohexanoyl-[acp] + ACP  (cytosol)
   Genes: (ALIDE2_RS06310 and ALIDE2_RS06290) or ALIDE2_RS02910

8. (3R)-3-Hydroxyhexanoyl-[acyl-carrier-protein]:NADP+ oxidoreductase, EC 1.1.1.100, 2.3.1.85, 2.3.1.86
   NADP + D-3-Hydroxyhexanoyl-[acp] <-> NADPH + 3-Oxohexanoyl-[acp]  (cytosol)
   Genes: ALIDE2_RS08375 and ALIDE2_RS19485 and ALIDE2_RS21500 and ALIDE2_RS15270 and ALIDE2_RS10400 and ALIDE2_RS07570 and ALIDE2_RS04900 and ALIDE2_RS07420 and ALIDE2_RS12795 and ALIDE2_RS05720 and ALIDE2_RS18515 and ALIDE2_RS00665 and ALIDE2_RS15310 and ALIDE2_RS20335 and ALIDE2_RS07755 and ALIDE2_RS18035 and ALIDE2_RS22505 and ALIDE2_RS16260 and ALIDE2_RS05725 and ALIDE2_RS00385 and ALIDE2_RS20075 and ALIDE2_RS22400 and ALIDE2_RS06300 and ALIDE2_RS09190 and ALIDE2_RS00380 and ALIDE2_RS15945

9. acetyl-CoA:[acyl-carrier-protein] S-acetyltransferase, EC 2.3.1.179, 2.3.1.180, 2.3.1.38
   Acetyl-CoA + ACP <-> CoA + Acetyl-ACP  (cytosol)
   Genes: ALIDE2_RS06310 and ALIDE2_RS06290

10. Acyl-[acyl-carrier-protein]:malonyl-[acyl-carrier-protein] C-acyltransferase (decarboxylating), EC 2.3.1.179, 2.3.1.180, 2.3.1.41
   Malonyl-acyl-carrierprotein- + Acetyl-ACP -> CO2 + Acetoacetyl-ACP + ACP  (cytosol)
   Genes: (ALIDE2_RS06310 and ALIDE2_RS06290) or ALIDE2_RS02910

11. (3R)-3-Hydroxybutanoyl-[acyl-carrier protein]:NADP+ oxidoreductase, EC 1.1.1.100, 2.3.1.85, 2.3.1.86
   NADP + (R)-3-Hydroxybutanoyl-[acyl-carrier protein] <-> NADPH + Acetoacetyl-ACP  (cytosol)
   Genes: ALIDE2_RS08375 and ALIDE2_RS19485 and ALIDE2_RS21500 and ALIDE2_RS15270 and ALIDE2_RS10400 and ALIDE2_RS07570 and ALIDE2_RS04900 and ALIDE2_RS07420 and ALIDE2_RS12795 and ALIDE2_RS05720 and ALIDE2_RS18515 and ALIDE2_RS00665 and ALIDE2_RS15310 and ALIDE2_RS07755 and ALIDE2_RS20335 and ALIDE2_RS16260 and ALIDE2_RS22505 and ALIDE2_RS18035 and ALIDE2_RS05725 and ALIDE2_RS00385 and ALIDE2_RS20075 and ALIDE2_RS22400 and ALIDE2_RS06300 and ALIDE2_RS09190 and ALIDE2_RS00380 and ALIDE2_RS15945

12. fatty-acyl-ACP synthase (n-C14:0ACP), mitochondrial
   H2O + 2 NADP + CO2 + Myristoyl-ACP + ACP -> 2 NADPH + 2 H+ + Dodecanoyl-ACP + Malonyl-acyl-carrierprotein-  (cytosol)

13. hexanoyl-[acyl-carrier protein]:malonyl-[acyl-carrier-protein] C-acyltransferase (decarboxylating), EC 2.3.1.179, 2.3.1.180, 2.3.1.41
   H+ + Hexanoyl-ACP + Malonyl-acyl-carrierprotein- -> CO2 + 3-oxooctanoyl-acp + ACP  (cytosol)
   Genes: (ALIDE2_RS06310 and ALIDE2_RS06290) or ALIDE2_RS02910

14. (3R)-3-Hydroxyoctanoyl-[acyl-carrier-protein]:NADP+ oxidoreductase, EC 1.1.1.100, 2.3.1.85, 2.3.1.86
   NADP + (R)-3-Hydroxyoctanoyl-[acyl-carrier protein] <-> NADPH + H+ + 3-oxooctanoyl-acp  (cytosol)
   Genes: ALIDE2_RS08375 and ALIDE2_RS19485 and ALIDE2_RS21500 and ALIDE2_RS15270 and ALIDE2_RS10400 and ALIDE2_RS07570 and ALIDE2_RS04900 and ALIDE2_RS07420 and ALIDE2_RS12795 and ALIDE2_RS05720 and ALIDE2_RS18515 and ALIDE2_RS00665 and ALIDE2_RS15310 and ALIDE2_RS07755 and ALIDE2_RS20335 and ALIDE2_RS22505 and ALIDE2_RS16260 and ALIDE2_RS18035 and ALIDE2_RS05725 and ALIDE2_RS00385 and ALIDE2_RS20075 and ALIDE2_RS22400 and ALIDE2_RS06300 and ALIDE2_RS09190 and ALIDE2_RS00380 and ALIDE2_RS15945

15. Decanoyl-[acyl-carrier protein]:malonyl-[acyl-carrier-protein] C-acyltransferase (decarboxylating), EC 2.3.1.179, 2.3.1.180, 2.3.1.41
   Decanoyl-ACP + Malonyl-acyl-carrierprotein- -> CO2 + 3-oxododecanoyl-acp + ACP  (cytosol)
   Genes: (ALIDE2_RS06310 and ALIDE2_RS06290) or ALIDE2_RS02910

16. (3R)-3-Hydroxydodecanoyl-[acyl-carrier-protein]:NADP+ oxidoreductase, EC 1.1.1.100, 2.3.1.85, 2.3.1.86
   NADP + D-3-Hydroxydodecanoyl-[acp] <-> NADPH + 3-oxododecanoyl-acp  (cytosol)
   Genes: ALIDE2_RS08375 and ALIDE2_RS19485 and ALIDE2_RS21500 and ALIDE2_RS15270 and ALIDE2_RS10400 and ALIDE2_RS07570 and ALIDE2_RS04900 and ALIDE2_RS07420 and ALIDE2_RS12795 and ALIDE2_RS05720 and ALIDE2_RS18515 and ALIDE2_RS00665 and ALIDE2_RS15310 and ALIDE2_RS07755 and ALIDE2_RS20335 and ALIDE2_RS18035 and ALIDE2_RS16260 and ALIDE2_RS22505 and ALIDE2_RS05725 and ALIDE2_RS00385 and ALIDE2_RS20075 and ALIDE2_RS22400 and ALIDE2_RS06300 and ALIDE2_RS09190 and ALIDE2_RS00380 and ALIDE2_RS15945

17. Tetradecanoyl-[acyl-carrier protein]:malonyl-[acyl-carrier-protein] C-acyltransferase (decarboxylating), EC 2.3.1.179, 2.3.1.180, 2.3.1.41
   Myristoyl-ACP + Malonyl-acyl-carrierprotein- -> CO2 + 3-oxohexadecanoyl-acp + ACP  (cytosol)
   Genes: (ALIDE2_RS06310 and ALIDE2_RS06290) or ALIDE2_RS02910

18. (3R)-3-Hydroxypalmitoyl-[acyl-carrier-protein]:NADP+ oxidoreductase, EC 1.1.1.100, 2.3.1.85, 2.3.1.86
   NADP + R-3-hydroxypalmitoyl-acyl-carrierprotein- <-> NADPH + 3-oxohexadecanoyl-acp  (cytosol)
   Genes: ALIDE2_RS08375 and ALIDE2_RS19485 and ALIDE2_RS21500 and ALIDE2_RS15270 and ALIDE2_RS10400 and ALIDE2_RS07570 and ALIDE2_RS04900 and ALIDE2_RS07420 and ALIDE2_RS12795 and ALIDE2_RS05720 and ALIDE2_RS18515 and ALIDE2_RS00665 and ALIDE2_RS15310 and ALIDE2_RS20335 and ALIDE2_RS07755 and ALIDE2_RS18035 and ALIDE2_RS22505 and ALIDE2_RS16260 and ALIDE2_RS05725 and ALIDE2_RS00385 and ALIDE2_RS20075 and ALIDE2_RS22400 and ALIDE2_RS06300 and ALIDE2_RS09190 and ALIDE2_RS00380 and ALIDE2_RS15945

19. Octanoyl-[acyl-carrier protein]:malonyl-[acyl-carrier-protein] C-acyltransferase (decarboxylating), EC 2.3.1.179, 2.3.1.180, 2.3.1.41
   Octanoyl-ACP + Malonyl-acyl-carrierprotein- -> CO2 + 3-oxodecanoyl-acp + ACP  (cytosol)
   Genes: (ALIDE2_RS06310 and ALIDE2_RS06290) or ALIDE2_RS02910

20. (3R)-3-Hydroxydecanoyl-[acyl-carrier-protein]:NADP+ oxidoreductase, EC 1.1.1.100, 2.3.1.85, 2.3.1.86
   NADP + (R)-3-Hydroxydecanoyl-[acyl-carrier protein] <-> NADPH + H+ + 3-oxodecanoyl-acp  (cytosol)
   Genes: ALIDE2_RS08375 and ALIDE2_RS19485 and ALIDE2_RS21500 and ALIDE2_RS15270 and ALIDE2_RS10400 and ALIDE2_RS07570 and ALIDE2_RS04900 and ALIDE2_RS07420 and ALIDE2_RS12795 and ALIDE2_RS05720 and ALIDE2_RS18515 and ALIDE2_RS00665 and ALIDE2_RS15310 and ALIDE2_RS07755 and ALIDE2_RS20335 and ALIDE2_RS22505 and ALIDE2_RS16260 and ALIDE2_RS18035 and ALIDE2_RS05725 and ALIDE2_RS00385 and ALIDE2_RS20075 and ALIDE2_RS22400 and ALIDE2_RS06300 and ALIDE2_RS09190 and ALIDE2_RS00380 and ALIDE2_RS15945

21. Decanoyl-[acyl-carrier protein]:malonyl-CoA C-acyltransferase(decarboxylating, oxoacyl- and enoyl-reducing), EC 1.3.1.9, 2.3.1.86
   NADH + 2 H+ + (2E)-Decenoyl-[acp] -> NAD + Decanoyl-ACP  (cytosol)
   Genes: ALIDE2_RS21880 and ALIDE2_RS15105

22. Butyryl-[acyl-carrier protein]:malonyl-CoA C-acyltransferase(decarboxylating, oxoacyl- and enoyl-reducing), EC 1.3.1.9, 2.3.1.86
   NADH + 2 H+ + But-2-enoyl-[acyl-carrier protein] -> NAD + Butyryl-ACP  (cytosol)
   Genes: ALIDE2_RS21880 and ALIDE2_RS15105

23. rxn07579, EC 1.3.1.-, 1.3.1.9
   NADH + H+ + (2E)-Octadecenoyl-[acp] <-> NAD + Stearoyl-[acyl-carrier protein]  (cytosol)
   Genes: ALIDE2_RS21880 and ALIDE2_RS15105

24. fatty-acid--CoA ligase (hexadecenoate), peroxisomal
   ATP + CoA + hexadecenoate -> PPi + AMP + Hexadecenoyl-CoA  (cytosol)
   Genes: ALIDE2_RS00655 and ALIDE2_RS00625 and ALIDE2_RS21140 and ALIDE2_RS15275 and ALIDE2_RS02510 and ALIDE2_RS08360 and ALIDE2_RS02900 and ALIDE2_RS14675 and ALIDE2_RS15940 and ALIDE2_RS00830 and ALIDE2_RS21170 and ALIDE2_RS15320 and ALIDE2_RS22295 and ALIDE2_RS12265 and ALIDE2_RS03575 and ALIDE2_RS02690 and ALIDE2_RS07745 and ALIDE2_RS20070 and ALIDE2_RS00705 and ALIDE2_RS20350 and ALIDE2_RS12335 and ALIDE2_RS08155 and ALIDE2_RS23070 and ALIDE2_RS20595 and ALIDE2_RS03640 and ALIDE2_RS05570

25. Octanoyl-[acyl-carrier protein]:malonyl-CoA C-acyltransferase(decarboxylating, oxoacyl- and enoyl-reducing), EC 1.3.1.9, 2.3.1.86
   NADH + H+ + (2E)-Octenoyl-[acp] -> NAD + Octanoyl-ACP  (cytosol)
   Genes: ALIDE2_RS21880 and ALIDE2_RS15105

26. Palmitate:CoA ligase (AMP-forming), EC 6.2.1.3
   ATP + CoA + Palmitate -> PPi + AMP + H+ + Palmitoyl-CoA  (cytosol)
   Genes: (ALIDE2_RS00655 and ALIDE2_RS00625 and ALIDE2_RS21140 and ALIDE2_RS15275 and ALIDE2_RS02510 and ALIDE2_RS08360 and ALIDE2_RS02900 and ALIDE2_RS14675 and ALIDE2_RS15940 and ALIDE2_RS00830 and ALIDE2_RS21170 and ALIDE2_RS15320 and ALIDE2_RS22295 and ALIDE2_RS12265 and ALIDE2_RS03575 and ALIDE2_RS02690 and ALIDE2_RS07745 and ALIDE2_RS20070 and ALIDE2_RS00705 and ALIDE2_RS20350 and ALIDE2_RS12335 and ALIDE2_RS08155 and ALIDE2_RS23070 and ALIDE2_RS20595 and ALIDE2_RS03640 and ALIDE2_RS05570) or ALIDE2_RS20550

27. Hexadecanoyl-[acyl-carrier protein]:malonyl-CoA C-acyltransferase(decarboxylating, oxoacyl- and enoyl-reducing), EC 1.3.1.9, 2.3.1.86
   NADH + H+ + (2E)-Hexadecenoyl-[acp] -> NAD + hexadecanoyl-acp  (cytosol)
   Genes: ALIDE2_RS21880 and ALIDE2_RS15105

28. Tetradecanoyl-[acyl-carrier protein]:malonyl-CoA C-acyltransferase(decarboxylating, oxoacyl- and enoyl-reducing), EC 1.3.1.9, 2.3.1.86
   NADH + 2 H+ + (2E)-Tetradecenoyl-[acp] -> NAD + Myristoyl-ACP  (cytosol)
   Genes: ALIDE2_RS21880 and ALIDE2_RS15105

29. Hexanoyl-[acyl-carrier protein]:malonyl-CoA C-acyltransferase(decarboxylating, oxoacyl- and enoyl-reducing), EC 1.3.1.9, 2.3.1.86
   NADH + H+ + (2E)-Hexenoyl-[acp] -> NAD + Hexanoyl-ACP  (cytosol)
   Genes: ALIDE2_RS21880 and ALIDE2_RS15105

Genes: ALIDE2_RS06310, ALIDE2_RS06290, ALIDE2_RS02910, ALIDE2_RS18985, ALIDE2_RS18990, ALIDE2_RS21880, ALIDE2_RS15105, ALIDE2_RS06295, ALIDE2_RS08375, ALIDE2_RS19485, ALIDE2_RS21500, ALIDE2_RS15270, ALIDE2_RS10400, ALIDE2_RS07570, ALIDE2_RS04900, ALIDE2_RS07420, ALIDE2_RS12795, ALIDE2_RS05720, ALIDE2_RS18515, ALIDE2_RS00665, ALIDE2_RS15310, ALIDE2_RS20335, ALIDE2_RS07755, ALIDE2_RS18035, ALIDE2_RS22505, ALIDE2_RS16260, ALIDE2_RS05725, ALIDE2_RS00385, ALIDE2_RS20075, ALIDE2_RS22400, ALIDE2_RS06300, ALIDE2_RS09190, ALIDE2_RS00380, ALIDE2_RS15945, ALIDE2_RS00655, ALIDE2_RS00625, ALIDE2_RS21140, ALIDE2_RS15275, ALIDE2_RS02510, ALIDE2_RS08360, ALIDE2_RS02900, ALIDE2_RS14675, ALIDE2_RS15940, ALIDE2_RS00830, ALIDE2_RS21170, ALIDE2_RS15320, ALIDE2_RS22295, ALIDE2_RS12265, ALIDE2_RS03575, ALIDE2_RS02690, ALIDE2_RS07745, ALIDE2_RS20070, ALIDE2_RS00705, ALIDE2_RS20350, ALIDE2_RS12335, ALIDE2_RS08155, ALIDE2_RS23070, ALIDE2_RS20595, ALIDE2_RS03640, ALIDE2_RS05570, ALIDE2_RS20550